Arginine and proline metabolism in an organism or community that the file does not name
Subsystem of bin29_SPAdes_re-assembly_contigs.fa_assembly.RAST.mdl (vicru93/Community-scale-metabolic-modelling-in-AD), a genome-scale metabolic model of an organism or community that the file does not name. It holds 17 reactions and 27 genes.
The model file names no subsystems; reactions are grouped by the subsystem or pathway that their identifiers have in BiGG, VMH, KEGG or MetaCyc, so a group may be only a fragment of its pathway.

1. L-arginine carboxy-lyase (agmatine-forming) (rxn00405_c0), EC 4.1.1.19
   L-Arginine + H+ => CO2 + Agmatine  (cytosol)
   Genes: bin29_SPAdes_re-assembly_contigs.fa_assembly.RAST.CDS.1794

2. Agmatine iminohydrolase (rxn01029_c0), EC 3.5.3.12
   H2O + Agmatine => NH3 + N-Carbamoylputrescine  (cytosol)
   Genes: bin29_SPAdes_re-assembly_contigs.fa_assembly.RAST.CDS.2113 and bin29_SPAdes_re-assembly_contigs.fa_assembly.RAST.CDS.1973_mRNA and bin29_SPAdes_re-assembly_contigs.fa_assembly.RAST.CDS.1973 and bin29_SPAdes_re-assembly_contigs.fa_assembly.RAST.CDS.2113_mRNA

3. N2-Acetyl-L-ornithine amidohydrolase (rxn00469_c0), EC 3.5.1.14, 3.5.1.16
   H2O + N-Acetylornithine <=> Acetate + Ornithine  (cytosol)
   Genes: (bin29_SPAdes_re-assembly_contigs.fa_assembly.RAST.CDS.1138_mRNA and bin29_SPAdes_re-assembly_contigs.fa_assembly.RAST.CDS.1138) or (bin29_SPAdes_re-assembly_contigs.fa_assembly.RAST.CDS.1671_mRNA and bin29_SPAdes_re-assembly_contigs.fa_assembly.RAST.CDS.1671)

4. N-acetyl-L-citrulline amidohydrolase (rxn15972_c0), EC 3.5.1.16
   H2O + N-Acetyl-L-citrulline <=> Acetate + Citrulline  (cytosol)
   Genes: (bin29_SPAdes_re-assembly_contigs.fa_assembly.RAST.CDS.1138_mRNA and bin29_SPAdes_re-assembly_contigs.fa_assembly.RAST.CDS.1138) or (bin29_SPAdes_re-assembly_contigs.fa_assembly.RAST.CDS.1671_mRNA and bin29_SPAdes_re-assembly_contigs.fa_assembly.RAST.CDS.1671)

5. Carbamoyl-phosphate:L-ornithine carbamoyltransferase (rxn01019_c0), EC 2.1.3.3
   Ornithine + Carbamoylphosphate => Phosphate + H+ + Citrulline  (cytosol)
   Genes: bin29_SPAdes_re-assembly_contigs.fa_assembly.RAST.CDS.1565 and bin29_SPAdes_re-assembly_contigs.fa_assembly.RAST.CDS.1974 and bin29_SPAdes_re-assembly_contigs.fa_assembly.RAST.CDS.1974_mRNA and bin29_SPAdes_re-assembly_contigs.fa_assembly.RAST.CDS.1565_mRNA

6. L-ornithine carboxy-lyase (putrescine-forming) (rxn00470_c0), EC 4.1.1.17
   Ornithine + H+ => CO2 + Putrescine  (cytosol)

7. putrescine:2-oxoglutarate aminotransferase (rxn00856_c0), EC 2.6.1.29, 2.6.1.82
   2-Oxoglutarate + Putrescine <=> L-Glutamate + 4-Aminobutanal  (cytosol)
   Genes: bin29_SPAdes_re-assembly_contigs.fa_assembly.RAST.CDS.767_mRNA and bin29_SPAdes_re-assembly_contigs.fa_assembly.RAST.CDS.767

8. Acetyl-CoA:L-glutamate N-acetyltransferase (rxn00192_c0), EC 2.3.1.1
   Acetyl-CoA + L-Glutamate => CoA + H+ + N-Acetyl-L-glutamate  (cytosol)
   Genes: bin29_SPAdes_re-assembly_contigs.fa_assembly.RAST.CDS.440 and bin29_SPAdes_re-assembly_contigs.fa_assembly.RAST.CDS.440_mRNA and bin29_SPAdes_re-assembly_contigs.fa_assembly.RAST.CDS.533_mRNA and bin29_SPAdes_re-assembly_contigs.fa_assembly.RAST.CDS.533

9. ATP:L-glutamate 5-phosphotransferase (rxn00179_c0), EC 2.7.2.11
   ATP + L-Glutamate => L-Glutamyl 5-phosphate + ADP  (cytosol)

10. L-glutamate-5-semialdehyde:NADP+ 5-oxidoreductase (phosphorylating) (rxn02373_c0), EC 1.2.1.41
   NADPH + H+ + L-Glutamyl 5-phosphate => NADP + Phosphate + L-Glutamate5-semialdehyde  (cytosol)

11. L-Glutamate 5-semialdehyde:NAD+ oxidoreductase (rxn00183_c0), EC 1.5.1.12, 1.2.1.88
   H2O + NAD + L-Glutamate5-semialdehyde => NADH + L-Glutamate + 2 H+  (cytosol)
   Genes: (bin29_SPAdes_re-assembly_contigs.fa_assembly.RAST.CDS.1576 and bin29_SPAdes_re-assembly_contigs.fa_assembly.RAST.CDS.1576_mRNA and bin29_SPAdes_re-assembly_contigs.fa_assembly.RAST.CDS.1258 and bin29_SPAdes_re-assembly_contigs.fa_assembly.RAST.CDS.1258_mRNA) or (bin29_SPAdes_re-assembly_contigs.fa_assembly.RAST.CDS.1576 and bin29_SPAdes_re-assembly_contigs.fa_assembly.RAST.CDS.1258)

12. L-Ornithine:2-oxo-acid aminotransferase (rxn00467_c0), EC 2.6.1.13
   L-Glutamate + L-Glutamate5-semialdehyde => 2-Oxoglutarate + Ornithine  (cytosol)

13. L-glutamate 5-semialdehyde dehydratase (spontaneous) (rxn02374_c0)
   L-Glutamate5-semialdehyde => H2O + H+ + 1-Pyrroline-5-carboxylate  (cytosol)

14. L-Proline:NAD+ 5-oxidoreductase (rxn00929_c0), EC 1.5.1.2
   NADH + 2 H+ + 1-Pyrroline-5-carboxylate => NAD + L-Proline  (cytosol)

15. rxn05129 (rxn05129_c0)
   Phosphocreatine => Phosphate + Creatinine  (cytosol)

16. Creatinine iminohydrolase (rxn02090_c0), EC 3.5.4.21, 3.5.4.1
   H2O + H+ + Creatinine <=> NH3 + N-Methylhydantoin  (cytosol)
   Genes: bin29_SPAdes_re-assembly_contigs.fa_assembly.RAST.CDS.362 and bin29_SPAdes_re-assembly_contigs.fa_assembly.RAST.CDS.362_mRNA and bin29_SPAdes_re-assembly_contigs.fa_assembly.RAST.CDS.740_mRNA and bin29_SPAdes_re-assembly_contigs.fa_assembly.RAST.CDS.740

17. 2,3-diketo-5-methylthio-1-phosphopentane degradation reaction (rxn08349_c0)
   3 H2O + 2 NAD + 2,3-diketo5-methylthio-1-phosphopentane => 4-methylthio 2-oxobutyrate + 2 NADH + Phosphate + Formate + 4 H+  (cytosol)

Genes: bin29_SPAdes_re-assembly_contigs.fa_assembly.RAST.CDS.440, bin29_SPAdes_re-assembly_contigs.fa_assembly.RAST.CDS.440_mRNA, bin29_SPAdes_re-assembly_contigs.fa_assembly.RAST.CDS.533_mRNA, bin29_SPAdes_re-assembly_contigs.fa_assembly.RAST.CDS.533, bin29_SPAdes_re-assembly_contigs.fa_assembly.RAST.CDS.362, bin29_SPAdes_re-assembly_contigs.fa_assembly.RAST.CDS.362_mRNA, bin29_SPAdes_re-assembly_contigs.fa_assembly.RAST.CDS.740_mRNA, bin29_SPAdes_re-assembly_contigs.fa_assembly.RAST.CDS.740, bin29_SPAdes_re-assembly_contigs.fa_assembly.RAST.CDS.767_mRNA, bin29_SPAdes_re-assembly_contigs.fa_assembly.RAST.CDS.767, bin29_SPAdes_re-assembly_contigs.fa_assembly.RAST.CDS.1794, bin29_SPAdes_re-assembly_contigs.fa_assembly.RAST.CDS.1138_mRNA, bin29_SPAdes_re-assembly_contigs.fa_assembly.RAST.CDS.1138, bin29_SPAdes_re-assembly_contigs.fa_assembly.RAST.CDS.1671_mRNA, bin29_SPAdes_re-assembly_contigs.fa_assembly.RAST.CDS.1671, bin29_SPAdes_re-assembly_contigs.fa_assembly.RAST.CDS.1576, bin29_SPAdes_re-assembly_contigs.fa_assembly.RAST.CDS.1576_mRNA, bin29_SPAdes_re-assembly_contigs.fa_assembly.RAST.CDS.1258, bin29_SPAdes_re-assembly_contigs.fa_assembly.RAST.CDS.1258_mRNA, bin29_SPAdes_re-assembly_contigs.fa_assembly.RAST.CDS.2113, bin29_SPAdes_re-assembly_contigs.fa_assembly.RAST.CDS.1973_mRNA, bin29_SPAdes_re-assembly_contigs.fa_assembly.RAST.CDS.1973, bin29_SPAdes_re-assembly_contigs.fa_assembly.RAST.CDS.2113_mRNA, bin29_SPAdes_re-assembly_contigs.fa_assembly.RAST.CDS.1565, bin29_SPAdes_re-assembly_contigs.fa_assembly.RAST.CDS.1974, bin29_SPAdes_re-assembly_contigs.fa_assembly.RAST.CDS.1974_mRNA, bin29_SPAdes_re-assembly_contigs.fa_assembly.RAST.CDS.1565_mRNA